A KEGG organism pathway
Organism: Propithecus coquereli (Coquerel's sifaka) (Eukaryotes > Animals > Mammals > Primates) (part 8 of 13)
Projected from a reference pathway through KEGG orthologs, so not all of it need apply to this organism.

[Further reactions]
(S)-3-Hydroxyisobutyrate <=> (S)-Methylmalonate semialdehyde. (S)-3-Hydroxyisobutyrate + NAD+ <=> (S)-Methylmalonate semialdehyde + NADH + H+ (R05066, EC 1.1.1.31). Catalysed by 3-hydroxyisobutyrate dehydrogenase: HIBADH (105807358).
(S)-Methylmalonate semialdehyde <=> Propanoyl-CoA. (S)-Methylmalonate semialdehyde + CoA + NAD+ <=> Propanoyl-CoA + CO2 + NADH + H+ (R00935, EC 1.2.1.27). Catalysed by malonate-semialdehyde dehydrogenase (acetylating) / methylmalonate-semialdehyde dehydrogenase: ALDH6A1.
(S)-Methylmalonate semialdehyde <=> Methylmalonate. (S)-Methylmalonate semialdehyde + NAD+ + H2O <=> Methylmalonate + NADH + H+ (R03869, EC 1.2.1.3). Catalysed by aldehyde dehydrogenase (NAD+): ALDH1B1, ALDH3A2, ALDH2; aldehyde dehydrogenase family 9 member A1: ALDH9A1; aldehyde dehydrogenase family 7 member A1: ALDH7A1.
(S)-Methylmalonate semialdehyde <=> Methylmalonate. Methylmalonate + Hydrogen peroxide <=> (S)-Methylmalonate semialdehyde + Oxygen + H2O (R03871, EC 1.2.3.1). Catalysed by aldehyde oxidase: 105819005, 105819061, 105819244.
(S)-Methylmalonate semialdehyde <=> L-3-Aminoisobutanoate. L-3-Aminoisobutanoate + 2-Oxoglutarate <=> (S)-Methylmalonate semialdehyde + L-Glutamate (R04188, EC 2.6.1.22). Catalysed by 4-aminobutyrate aminotransferase / (S)-3-amino-2-methylpropionate transaminase: ABAT.
2-Methylpropanoyl-CoA <=> [Dihydrolipoyllysine-residue (2-methylpropanoyl)transferase] S-(2-methylpropanoyl)dihydrolipoyllysine. 2-Methylpropanoyl-CoA + Enzyme N6-(dihydrolipoyl)lysine <=> CoA + [Dihydrolipoyllysine-residue (2-methylpropanoyl)transferase] S-(2-methylpropanoyl)dihydrolipoyllysine (R02662, EC 2.3.1.168). Catalysed by 2-oxoisovalerate dehydrogenase E2 component (dihydrolipoyl transacylase): DBT.
(9Z,12Z,15Z)-Octadecatrienoic acid <=> Phosphatidylcholine. Phosphatidylcholine + H2O <=> 1-Acyl-sn-glycero-3-phosphocholine + (9Z,12Z,15Z)-Octadecatrienoic acid (R07859, EC 3.1.1.4). Catalysed by secretory phospholipase A2: PLA2G10 (105813141), PLA2G1B (105815035), 105818229, PLA2G2C (105820440), PLA2G2D (105820441), 105820449, PLA2G5 (105820452), PLA2G2F (105820453), PLA2G3 (105821280), PLA2G12B (105825456); phospholipase B1, membrane-associated: PLB1 (105816874); cytosolic phospholipase A2: PLA2G4A (105813188), PLA2G4B (105814232), PLA2G4E (105814234), PLA2G4D (105814235), PLA2G4F (105814236); calcium-independent phospholipase A2: PLA2G6 (105805284); HRAS-like suppressor 3: PLAAT3 (105827470), PLAAT2 (105827472).
Phosphatidylcholine <=> Phosphatidate. Phosphatidylcholine + H2O <=> Phosphatidate + Choline (R01310, EC 3.1.4.4). Catalysed by phospholipase D1/2: PLD1 (105806976), PLD2 (105822882); phospholipase D3/4: 105812575, 105812593, PLD3 (105820578).
Phosphatidylcholine <=> Phosphatidylserine. Phosphatidylcholine + L-Serine <=> Phosphatidylserine + Choline (R07377). Catalysed by phosphatidylserine synthase 1: PTDSS1 (105809788).
(9Z,12Z,15Z)-Octadecatrienoic acid <=> Phosphatidylcholine. Phosphatidylcholine + H2O <=> 2-Acyl-sn-glycero-3-phosphocholine + (9Z,12Z,15Z)-Octadecatrienoic acid (R07860, EC 3.1.1.32). Catalysed by HRAS-like suppressor 3: PLAAT3, PLAAT2.
Phenylpyruvate <=> 2-Hydroxyphenylacetate. Phenylpyruvate + Oxygen <=> 2-Hydroxyphenylacetate + CO2 (R01372, EC 1.13.11.27). Catalysed by 4-hydroxyphenylpyruvate dioxygenase: HPD.
Phenylpyruvate <=> 2-Hydroxy-3-phenylpropenoate (R01378, EC 5.3.2.1). Catalysed by phenylpyruvate tautomerase: MIF (105810222), 105819920.
L-Phenylalanine <=> Phenylpyruvate. L-Phenylalanine + H2O + Oxygen <=> Phenylpyruvate + Ammonia + Hydrogen peroxide (R00689, EC 1.4.3.2). Catalysed by L-amino-acid oxidase: IL4I1, 105812258.
Phenylacetic acid <=> Phenylacetaldehyde. Phenylacetaldehyde + NAD+ + H2O <=> Phenylacetic acid + NADH + H+ (R02536, EC 1.2.1.5). Catalysed by aldehyde dehydrogenase (NAD(P)+): ALDH3A1, 105827368, ALDH3B1.
Phenylacetic acid <=> Phenylacetaldehyde. Phenylacetaldehyde + NADP+ + H2O <=> Phenylacetic acid + NADPH + H+ (R02537, EC 1.2.1.5). Catalysed by aldehyde dehydrogenase (NAD(P)+): ALDH3A1, 105827368, ALDH3B1.
3-Fumarylpyruvate <=> Fumarate + Pyruvate. 3-Fumarylpyruvate + H2O <=> Fumarate + Pyruvate (R01085, EC 3.7.1.5). Catalysed by acylpyruvate hydrolase: FAHD1 (105813005).
Gentisate aldehyde <=> 2,5-Dihydroxybenzoate. 2,5-Dihydroxybenzoate + Hydrogen peroxide <=> Gentisate aldehyde + Oxygen + H2O (R02657, EC 1.2.3.1). Catalysed by aldehyde oxidase: 105819005, 105819061, 105819244.
L-Phenylalanine <=> Phenethylamine. L-Phenylalanine <=> Phenethylamine + CO2 (R00699, EC 4.1.1.28). Catalysed by aromatic-L-amino-acid/L-tryptophan decarboxylase: DDC.
L-Phenylalanine <=> L-Tyrosine. Tetrahydrobiopterin + L-Phenylalanine + Oxygen <=> Dihydrobiopterin + L-Tyrosine + H2O (R01795, EC 1.14.16.1). Catalysed by phenylalanine-4-hydroxylase: PAH (105815128).
L-Tyrosine + 3,4-Dihydroxy-L-phenylalanine <=> Dopaquinone. 3,4-Dihydroxy-L-phenylalanine + L-Tyrosine + Oxygen <=> Dopaquinone + 3,4-Dihydroxy-L-phenylalanine + H2O (R02078, EC 1.14.18.1). Catalysed by tyrosinase: TYR.
3-(4-Hydroxyphenyl)pyruvate <=> 2-Hydroxy-3-(4-hydroxyphenyl)propenoate (R03342, EC 5.3.2.1). Catalysed by phenylpyruvate tautomerase: MIF, 105819920.
4-Hydroxyphenylacetaldehyde <=> 4-Hydroxyphenylacetate. 4-Hydroxyphenylacetaldehyde + NAD+ + H2O <=> 4-Hydroxyphenylacetate + NADH + H+ (R02695, EC 1.2.1.5). Catalysed by aldehyde dehydrogenase (NAD(P)+): ALDH3A1, 105827368, ALDH3B1.
4-Hydroxyphenylacetaldehyde <=> 4-Hydroxyphenylacetate. 4-Hydroxyphenylacetaldehyde + NADP+ + H2O <=> 4-Hydroxyphenylacetate + NADPH + H+ (R02697, EC 1.2.1.5). Catalysed by aldehyde dehydrogenase (NAD(P)+): ALDH3A1, 105827368, ALDH3B1.
4-Coumaryl alcohol <=> p-Hydroxyphenyl lignin (R04007, EC 1.11.1.7). Catalysed by peroxiredoxin 6: PRDX6 (105821130).
Coniferyl alcohol <=> Guaiacyl lignin (R02596, EC 1.11.1.7). Catalysed by peroxiredoxin 6: PRDX6.
Sinapyl alcohol <=> Syringyl lignin (R03919, EC 1.11.1.7). Catalysed by peroxiredoxin 6: PRDX6.
cis-Aconitate <=> Itaconate. cis-Aconitate <=> Itaconate + CO2 (R02243, EC 4.1.1.6). Catalysed by aconitate decarboxylase: ACOD1 (105804988).
Citrate <=> beta-Citryl-L-glutamate. ATP + Citrate + L-Glutamate <=> ADP + Orthophosphate + beta-Citryl-L-glutamate (R10677, EC 6.3.1.17). Catalysed by beta-citrylglutamate/N-acetylaspartylglutamate synthase: RIMKLB (105805100).
3-Phospho-D-glyceroyl phosphate <=> 2,3-Bisphospho-D-glycerate (R01662, EC 5.4.2.4). Catalysed by bisphosphoglycerate/phosphoglycerate mutase: BPGM.
2,3-Bisphospho-D-glycerate <=> 3-Phospho-D-glycerate. 2,3-Bisphospho-D-glycerate + Protein histidine <=> 3-Phospho-D-glycerate + Protein N(tau)-phospho-L-histidine (R01516, EC 5.4.2.11). Catalysed by bisphosphoglycerate/phosphoglycerate mutase: BPGM.
2,3-Bisphospho-D-glycerate <=> 2-Phospho-D-glycerate. 2,3-Bisphospho-D-glycerate + H2O <=> 2-Phospho-D-glycerate + Orthophosphate (R09532, EC 3.1.3.80). Catalysed by multiple inositol-polyphosphate phosphatase / 2,3-bisphosphoglycerate 3-phosphatase: MINPP1 (105822734).
D-Ribulose 5-phosphate <=> D-Ribulose. ATP + D-Ribulose <=> ADP + D-Ribulose 5-phosphate (R01526, EC 2.7.1.47). Catalysed by D-ribulokinase: FGGY (105806376).
GTP <=> GMP. GTP + H2O <=> GMP + Diphosphate (R00426, EC 3.6.1.9). Catalysed by ectonucleotide pyrophosphatase/phosphodiesterase family member 1/3: ENPP3, ENPP1.
GMP <=> GDP. GDP + H2O <=> GMP + Orthophosphate (R00328, EC 3.6.1.5, 3.6.1.6). Catalysed by apyrase: ENTPD3, ENTPD1, ENTPD8; ectonucleoside triphosphate diphosphohydrolase 5/6: ENTPD6 (105818910), ENTPD5 (105819876); ectonucleoside triphosphate diphosphohydrolase 4: ENTPD4 (105825271).
GDP <=> GTP. GTP + H2O <=> GDP + Orthophosphate (R00335, EC 3.6.1.5). Catalysed by apyrase: ENTPD3, ENTPD1, ENTPD8.
Guanosine 3'-diphosphate 5'-triphosphate <=> Guanosine 3',5'-bis(diphosphate). Guanosine 3'-diphosphate 5'-triphosphate + H2O <=> Guanosine 3',5'-bis(diphosphate) + Orthophosphate (R03409, EC 3.6.1.11). Catalysed by exopolyphosphatase: PRUNE1 (105822000).
Guanosine 3',5'-bis(diphosphate) <=> GDP. Guanosine 3',5'-bis(diphosphate) + H2O <=> GDP + Diphosphate (R00336, EC 3.1.7.2). Catalysed by guanosine-3',5'-bis(diphosphate) 3'-pyrophosphohydrolase: HDDC3 (105809843).
GDP <=> GTP. GTP + Pyruvate <=> GDP + Phosphoenolpyruvate (R00430, EC 2.7.1.40). Catalysed by pyruvate kinase: PKM; pyruvate kinase isozymes R/L: PKLR.
GTP <=> 3',5'-Cyclic GMP. GTP <=> 3',5'-Cyclic GMP + Diphosphate (R00434, EC 4.6.1.1, 4.6.1.2). Catalysed by adenylate cyclase 1: ADCY1 (105812499); adenylate cyclase 2: ADCY2 (105821322); adenylate cyclase 3: ADCY3 (105816960); adenylate cyclase 4: ADCY4 (105812764); adenylate cyclase 5: ADCY5 (105808688); adenylate cyclase 6: ADCY6 (105818188); adenylate cyclase 7: ADCY7 (105808848); adenylate cyclase 8: ADCY8 (105813348); adenylate cyclase 9: ADCY9 (105813177); adenylate cyclase 10: ADCY10 (105821112); guanylate cyclase soluble subunit alpha: GUCY1A1 (105811109), GUCY1A2 (105822235); guanylate cyclase soluble subunit beta: GUCY1B1 (105811108), 105813679; heat-stable enterotoxin receptor: GUCY2C (105816676); guanylate cyclase 2D/E: 105811399, GUCY2D (105819418); guanylate cyclase 2F: GUCY2F (105810901); atrial natriuretic peptide receptor 1: NPR1 (105822004); atrial natriuretic peptide receptor 2: NPR2 (105820612); guanylate cyclase 2G: 105825991.
3',5'-Cyclic GMP <=> GMP. 3',5'-Cyclic GMP + H2O <=> GMP (R01234, EC 3.1.4.17, 3.1.4.35). Catalysed by rod cGMP-specific 3',5'-cyclic phosphodiesterase subunit alpha: PDE6A (105821554); cGMP-inhibited 3',5'-cyclic phosphodiesterase B: PDE3B (105818235); dual 3',5'-cyclic-AMP and -GMP phosphodiesterase 11: PDE11A (105815610); calcium/calmodulin-dependent 3',5'-cyclic nucleotide phosphodiesterase: PDE1C (105805809), PDE1A (105815886), PDE1B (105818336); rod cGMP-specific 3',5'-cyclic phosphodiesterase subunit beta: PDE6B (105825796); cone cGMP-specific 3',5'-cyclic phosphodiesterase subunit alpha': PDE6C (105822672); retinal rod rhodopsin-sensitive cGMP 3',5'-cyclic phosphodiesterase subunit delta: PDE6D (105816714); retinal rod rhodopsin-sensitive cGMP 3',5'-cyclic phosphodiesterase subunit gamma: PDE6G (105820010); retinal cone rhodopsin-sensitive cGMP 3',5'-cyclic phosphodiesterase subunit gamma: PDE6H (105816686); high affinity cGMP-specific 3',5'-cyclic phosphodiesterase 9: PDE9A (105822906); cGMP-specific 3',5'-cyclic phosphodiesterase: PDE5A (105811206); cGMP-dependent 3',5'-cyclic phosphodiesterase: PDE2A (105811499); cAMP and cAMP-inhibited cGMP 3',5'-cyclic phosphodiesterase 10: PDE10A (105825936); cGMP-inhibited 3',5'-cyclic phosphodiesterase A: PDE3A (105807564).
Guanine <=> GMP. GMP + Diphosphate <=> Guanine + 5-Phospho-alpha-D-ribose 1-diphosphate (R01229, EC 2.4.2.8). Catalysed by hypoxanthine phosphoribosyltransferase: HPRT1 (105817690).
Xanthine <=> Xanthosine 5'-phosphate. Xanthosine 5'-phosphate + Diphosphate <=> Xanthine + 5-Phospho-alpha-D-ribose 1-diphosphate (R02142, EC 2.4.2.8). Catalysed by hypoxanthine phosphoribosyltransferase: HPRT1.
Xanthosine 5'-phosphate <=> Xanthosine. Xanthosine 5'-phosphate + H2O <=> Xanthosine + Orthophosphate (R02719, EC 3.1.3.5). Catalysed by 5'-nucleotidase: NT5M, NT5C1A, NT5C1B, NT5DC4, NT5C2, NT5C; 5'-nucleotidase: NT5E.
Xanthosine <=> Xanthine. Xanthosine + Orthophosphate <=> Xanthine + alpha-D-Ribose 1-phosphate (R02297, EC 2.4.2.1). Catalysed by purine-nucleoside phosphorylase: PNP.
1-Methylxanthine <=> 1,7-Dimethylxanthine. 1,7-Dimethylxanthine <=> 1-Methylxanthine (R07943, EC 1.14.14.1). Catalysed by cytochrome P450 family 1 subfamily A2: CYP1A2.
1,7-Dimethylxanthine <=> 5-Acetylamino-6-formylamino-3-methyluracil (R07940, EC 2.3.1.5). Catalysed by arylamine N-acetyltransferase: 105825236, 105825299.
1,7-Dimethylxanthine <=> 1,7-Dimethyluric acid (R07945, EC 1.14.14.1). Catalysed by cytochrome P450 family 1 subfamily A2: CYP1A2.
1,7-Dimethylxanthine <=> 1,7-Dimethyluric acid. 1,7-Dimethylxanthine + Oxygen + H2O <=> 1,7-Dimethyluric acid + Hydrogen peroxide (R07977, EC 1.17.3.2). Catalysed by xanthine dehydrogenase/oxidase: XDH.
dGTP <=> dGMP. dGTP + H2O <=> dGMP + Diphosphate (R01855, EC 3.6.1.-). Catalysed by XTP/dITP diphosphohydrolase: ITPA (105806215).
Deoxyguanosine <=> dGMP. ATP + Deoxyguanosine <=> ADP + dGMP (R01967, EC 2.7.1.113). Catalysed by deoxycitidine/deoxyadenosine/deoxyguanosine kinase: DCK (105822802); deoxyguanosine kinase: DGUOK (105821501).
Deoxyguanosine <=> dGMP. dGMP + H2O <=> Deoxyguanosine + Orthophosphate (R01968, EC 3.1.3.5, 3.1.3.89). Catalysed by 5'-nucleotidase: NT5M, NT5C1A, NT5C1B, NT5DC4, NT5C2, NT5C; 5'-deoxynucleotidase: HDDC2 (105823566); 5'-nucleotidase: NT5E.
Deoxyguanosine <=> Guanine. Deoxyguanosine + Orthophosphate <=> Guanine + 2-Deoxy-D-ribose 1-phosphate (R01969, EC 2.4.2.1). Catalysed by purine-nucleoside phosphorylase: PNP.
Dihydrofolate <=> Folate. Dihydrofolate + NAD+ <=> Folate + NADH + H+ (R02235, EC 1.5.1.3). Catalysed by dihydrofolate reductase: 105808953, DHFR.
Folate <=> Tetrahydrofolate. Tetrahydrofolate + 2 NAD+ <=> Folate + 2 NADH + 2 H+ (R00937, EC 1.5.1.3). Catalysed by dihydrofolate reductase: 105808953, DHFR.
Tetrahydrofolate <=> 10-Formyltetrahydrofolate. 10-Formyltetrahydrofolate + NADP+ + H2O <=> Tetrahydrofolate + CO2 + NADPH + H+ (R00941, EC 1.5.1.6). Catalysed by formyltetrahydrofolate dehydrogenase: ALDH1L2 (105810661), ALDH1L1 (105821632).
5,10-Methylenetetrahydrofolate <=> 5-Methyltetrahydrofolate. 5-Methyltetrahydrofolate + NADP+ <=> 5,10-Methylenetetrahydrofolate + NADPH + H+ (R01224, EC 1.5.1.53). Catalysed by methylenetetrahydrofolate reductase (NADPH): MTHFR (105824906).
Tetrahydrofolate <=> Folinic acid. Folinic acid + L-Glutamate <=> Tetrahydrofolate + N-Formyl-L-glutamate (R03189, EC 2.1.2.5). Catalysed by glutamate formiminotransferase / formiminotetrahydrofolate cyclodeaminase: FTCD.
Folinic acid <=> 5,10-Methenyltetrahydrofolate. ATP + Folinic acid + H+ <=> ADP + Orthophosphate + 5,10-Methenyltetrahydrofolate (R02301, EC 6.3.3.2). Catalysed by 5-formyltetrahydrofolate cyclo-ligase: MTHFS (105823012).
5,10-Methenyltetrahydrofolate <=> 5-Formiminotetrahydrofolate. 5-Formiminotetrahydrofolate + H+ <=> 5,10-Methenyltetrahydrofolate + Ammonia (R02302, EC 4.3.1.4). Catalysed by glutamate formiminotransferase / formiminotetrahydrofolate cyclodeaminase: FTCD.
Tetrahydrofolate <=> 10-Formyltetrahydrofolate. L-Methionyl-tRNA + 10-Formyltetrahydrofolate <=> Tetrahydrofolate + N-Formylmethionyl-tRNA (R03940, EC 2.1.2.9). Catalysed by methionyl-tRNA formyltransferase: MTFMT (105810795).
Tetrahydrofolate <=> 5,10-Methenyltetrahydrofolate. 5'-Phosphoribosylglycinamide + 5,10-Methenyltetrahydrofolate + H2O <=> 5'-Phosphoribosyl-N-formylglycinamide + Tetrahydrofolate (R04326, EC 2.1.2.2). Catalysed by phosphoribosylamine--glycine ligase / phosphoribosylglycinamide formyltransferase / phosphoribosylformylglycinamidine cyclo-ligase: GART.
Folate <=> Tetrahydrofolate. Tetrahydrofolate + 2 NADP+ <=> Folate + 2 NADPH + 2 H+ (R00940, EC 1.5.1.3). Catalysed by dihydrofolate reductase: 105808953, DHFR.
Dihydrofolate <=> Folate. Dihydrofolate + NADP+ <=> Folate + NADPH + H+ (R02236, EC 1.5.1.3). Catalysed by dihydrofolate reductase: 105808953, DHFR.
L-Methionine <=> 4-Methylthio-2-oxobutanoic acid. L-Methionine + H2O + Oxygen <=> 4-Methylthio-2-oxobutanoic acid + Ammonia + Hydrogen peroxide (R00648, EC 1.4.3.2). Catalysed by L-amino-acid oxidase: IL4I1, 105812258.
Methanethiol <=> Hydrogen sulfide. Methanethiol + Oxygen + H2O <=> Hydrogen sulfide + Formaldehyde + Hydrogen peroxide (R01851, EC 1.8.3.4). Catalysed by methanethiol oxidase: SELENBP1 (105821893).
Thiosulfate <=> Sulfite. Thiosulfate + Cyanide ion <=> Sulfite + Thiocyanate (R01931, EC 2.8.1.1). Catalysed by thiosulfate/3-mercaptopyruvate sulfurtransferase: MPST, TST.
ADP <=> AMP. ADP + H2O <=> AMP + Orthophosphate (R00122, EC 3.6.1.5). Catalysed by apyrase: ENTPD3, ENTPD1, ENTPD8.
Adenosine <=> Adenine. Adenosine + Orthophosphate <=> Adenine + alpha-D-Ribose 1-phosphate (R01561, EC 2.4.2.1). Catalysed by purine-nucleoside phosphorylase: PNP; purine-nucleoside/S-methyl-5'-thioadenosine phosphorylase / adenosine deaminase: LACC1.
AMP <=> Adenine. AMP + Diphosphate <=> Adenine + 5-Phospho-alpha-D-ribose 1-diphosphate (R00190, EC 2.4.2.7). Catalysed by adenine phosphoribosyltransferase: APRT (105821057).
P1,P4-Bis(5'-adenosyl)tetraphosphate <=> ATP. P1,P4-Bis(5'-adenosyl)tetraphosphate + H2O <=> ATP + AMP (R00184, EC 3.6.1.17). Catalysed by bis(5'-nucleosidyl)-tetraphosphatase: NUDT2 (105820604).
ATP <=> AMP. ATP + H2O <=> AMP + Diphosphate (R00087, EC 3.6.1.9). Catalysed by ectonucleotide pyrophosphatase/phosphodiesterase family member 1/3: ENPP3, ENPP1.
ATP <=> 3',5'-Cyclic AMP. ATP <=> 3',5'-Cyclic AMP + Diphosphate (R00089, EC 4.6.1.1). Catalysed by adenylate cyclase 1: ADCY1; adenylate cyclase 2: ADCY2; adenylate cyclase 3: ADCY3; adenylate cyclase 4: ADCY4; adenylate cyclase 5: ADCY5; adenylate cyclase 6: ADCY6; adenylate cyclase 7: ADCY7; adenylate cyclase 8: ADCY8; adenylate cyclase 9: ADCY9; adenylate cyclase 10: ADCY10.
3',5'-Cyclic AMP <=> AMP. 3',5'-Cyclic AMP + H2O <=> AMP (R00191, EC 3.1.4.17, 3.1.4.53). Catalysed by cAMP-specific phosphodiesterase 4: PDE4A (105807813), 105817457, PDE4B (105817931), PDE4C (105818112); cGMP-inhibited 3',5'-cyclic phosphodiesterase B: PDE3B; dual 3',5'-cyclic-AMP and -GMP phosphodiesterase 11: PDE11A; calcium/calmodulin-dependent 3',5'-cyclic nucleotide phosphodiesterase: PDE1C, PDE1A, PDE1B; cGMP-dependent 3',5'-cyclic phosphodiesterase: PDE2A; high affinity cAMP-specific 3',5'-cyclic phosphodiesterase 7: PDE7A (105825410), PDE7B (105827171); high affinity cAMP-specific and IBMX-insensitive 3',5'-cyclic phosphodiesterase 8: PDE8B (105826535), 105827044; cAMP and cAMP-inhibited cGMP 3',5'-cyclic phosphodiesterase 10: PDE10A; cGMP-inhibited 3',5'-cyclic phosphodiesterase A: PDE3A.
dATP <=> dADP. dATP + Pyruvate <=> dADP + Phosphoenolpyruvate (R01138, EC 2.7.1.40). Catalysed by pyruvate kinase: PKM; pyruvate kinase isozymes R/L: PKLR.
dADP <=> dAMP. ATP + dAMP <=> ADP + dADP (R01547, EC 2.7.4.3). Catalysed by adenylate kinase: AK4, AK8, AK1, AK2, AK7, AK5; adenylate/nucleoside-diphosphate kinase: AK9.
dAMP <=> Deoxyadenosine. dAMP + H2O <=> Deoxyadenosine + Orthophosphate (R02088, EC 3.1.3.5, 3.1.3.89). Catalysed by 5'-nucleotidase: NT5M, NT5C1A, NT5C1B, NT5DC4, NT5C2, NT5C; 5'-deoxynucleotidase: HDDC2; 5'-nucleotidase: NT5E.
Deoxyadenosine <=> Deoxyinosine. Deoxyadenosine + H2O <=> Deoxyinosine + Ammonia (R02556, EC 3.5.4.4). Catalysed by adenosine deaminase: ADA; adenosine deaminase CECR1: ADA2.
Deoxyadenosine <=> Adenine. Deoxyadenosine + Orthophosphate <=> Adenine + 2-Deoxy-D-ribose 1-phosphate (R02557, EC 2.4.2.1). Catalysed by purine-nucleoside phosphorylase: PNP.
dAMP <=> Deoxyadenosine. ATP + Deoxyadenosine <=> ADP + dAMP (R02089, EC 2.7.1.76). Catalysed by deoxycitidine/deoxyadenosine/deoxyguanosine kinase: DCK.
Sulfite <=> Sulfate. Sulfite + Oxygen + H2O <=> Sulfate + Hydrogen peroxide (R00533, EC 1.8.3.1). Catalysed by sulfite oxidase: SUOX (105817851).
Hydrogen sulfide <=> S-Sulfanylglutathione. Hydrogen sulfide + Glutathione + Quinone <=> S-Sulfanylglutathione + Hydroquinone (R11929, EC 1.8.5.8). Catalysed by eukaryotic sulfide quinone oxidoreductase: SQOR (105814470).
S-Sulfanylglutathione <=> Sulfite. S-Sulfanylglutathione + Oxygen + H2O <=> Glutathione + Sulfite (R08678, EC 1.13.11.18). Catalysed by sulfur dioxygenase: ETHE1 (105817513).
Cob(I)yrinate a,c diamide <=> Adenosyl cobyrinate a,c diamide. Cob(I)yrinate a,c diamide + ATP <=> Adenosyl cobyrinate a,c diamide + Triphosphate (R05220, EC 2.5.1.17). Catalysed by cob(I)alamin adenosyltransferase: MMAB.
1-(5'-Phosphoribosyl)-5-amino-4-imidazolecarboxamide <=> 5-Amino-4-imidazolecarboxyamide. 1-(5'-Phosphoribosyl)-5-amino-4-imidazolecarboxamide + Diphosphate <=> 5-Amino-4-imidazolecarboxyamide + 5-Phospho-alpha-D-ribose 1-diphosphate (R04378, EC 2.4.2.7). Catalysed by adenine phosphoribosyltransferase: APRT.
Hypoxanthine <=> Deoxyinosine. Deoxyinosine + Orthophosphate <=> Hypoxanthine + 2-Deoxy-D-ribose 1-phosphate (R02748, EC 2.4.2.1). Catalysed by purine-nucleoside phosphorylase: PNP.
IMP <=> Hypoxanthine. IMP + Diphosphate <=> Hypoxanthine + 5-Phospho-alpha-D-ribose 1-diphosphate (R01132, EC 2.4.2.8). Catalysed by hypoxanthine phosphoribosyltransferase: HPRT1.
IMP <=> GMP. IMP + Ammonia + NADP+ <=> GMP + NADPH + H+ (R01134, EC 1.7.1.7). Catalysed by GMP reductase: GMPR (105809445), GMPR2 (105812729).
Dimethylallyl diphosphate <=> tRNA containing 6-isopentenyladenosine. Dimethylallyl diphosphate + tRNA adenine <=> Diphosphate + tRNA containing 6-isopentenyladenosine (R01122, EC 2.5.1.75). Catalysed by tRNA dimethylallyltransferase: TRIT1 (105812356).
3-Methyl-2-oxobutanoic acid <=> [Dihydrolipoyllysine-residue (2-methylpropanoyl)transferase] S-(2-methylpropanoyl)dihydrolipoyllysine. 3-Methyl-2-oxobutanoic acid + Enzyme N6-(lipoyl)lysine <=> [Dihydrolipoyllysine-residue (2-methylpropanoyl)transferase] S-(2-methylpropanoyl)dihydrolipoyllysine + CO2 (R01701, EC 1.2.4.4). Catalysed by 2-oxoisovalerate dehydrogenase E1 component subunit alpha: BCKDHA; 2-oxoisovalerate dehydrogenase E1 component subunit beta: BCKDHB.
2-Oxobutanoate <=> 2-(alpha-Hydroxypropyl)thiamine diphosphate. 2-Oxobutanoate + Thiamin diphosphate <=> 2-(alpha-Hydroxypropyl)thiamine diphosphate + CO2 (R10996, EC 1.2.4.4). Catalysed by 2-oxoisovalerate dehydrogenase E1 component subunit alpha: BCKDHA; 2-oxoisovalerate dehydrogenase E1 component subunit beta: BCKDHB.
2-(alpha-Hydroxypropyl)thiamine diphosphate <=> Enzyme N6-(S-propyldihydrolipoyl)lysine. 2-(alpha-Hydroxypropyl)thiamine diphosphate + Enzyme N6-(lipoyl)lysine <=> Enzyme N6-(S-propyldihydrolipoyl)lysine + Thiamin diphosphate (R10997, EC 1.2.4.4). Catalysed by 2-oxoisovalerate dehydrogenase E1 component subunit alpha: BCKDHA; 2-oxoisovalerate dehydrogenase E1 component subunit beta: BCKDHB.
(S)-3-Methyl-2-oxopentanoic acid <=> [Dihydrolipoyllysine-residue (2-methylpropanoyl)transferase] S-(2-methylbutanoyl)dihydrolipoyllysine. (S)-3-Methyl-2-oxopentanoic acid + Enzyme N6-(lipoyl)lysine <=> [Dihydrolipoyllysine-residue (2-methylpropanoyl)transferase] S-(2-methylbutanoyl)dihydrolipoyllysine + CO2 (R04225, EC 1.2.4.4). Catalysed by 2-oxoisovalerate dehydrogenase E1 component subunit alpha: BCKDHA; 2-oxoisovalerate dehydrogenase E1 component subunit beta: BCKDHB.
(S)-2-Methylbutanoyl-CoA <=> [Dihydrolipoyllysine-residue (2-methylpropanoyl)transferase] S-(2-methylbutanoyl)dihydrolipoyllysine. (S)-2-Methylbutanoyl-CoA + Enzyme N6-(dihydrolipoyl)lysine <=> CoA + [Dihydrolipoyllysine-residue (2-methylpropanoyl)transferase] S-(2-methylbutanoyl)dihydrolipoyllysine (R03174, EC 2.3.1.168). Catalysed by 2-oxoisovalerate dehydrogenase E2 component (dihydrolipoyl transacylase): DBT.
D-Fructose <=> D-Fructose 6-phosphate. ATP + D-Fructose <=> ADP + D-Fructose 6-phosphate (R00760, EC 2.7.1.1). Catalysed by hexokinase: HK1, HKDC1, HK3, HK2.
D-Fructose <=> D-Fructose 1-phosphate. ATP + D-Fructose <=> ADP + D-Fructose 1-phosphate (R00866, EC 2.7.1.3). Catalysed by ketohexokinase: KHK (105816923).
D-Fructose 1-phosphate <=> Glycerone phosphate. D-Fructose 1-phosphate <=> Glycerone phosphate + D-Glyceraldehyde (R02568, EC 4.1.2.13). Catalysed by fructose-bisphosphate aldolase, class I: ALDOB, ALDOC, ALDOA.
alpha-D-Glucose <=> beta-D-Glucose (R01602, EC 5.1.3.3). Catalysed by aldose 1-epimerase: GALM.
beta-D-Glucose <=> beta-D-Glucose 6-phosphate. ATP + beta-D-Glucose <=> ADP + beta-D-Glucose 6-phosphate (R01600, EC 2.7.1.1, 2.7.1.2). Catalysed by hexokinase: HK1, HKDC1, HK3, HK2; glucokinase: GCK.
beta-D-Glucose <=> beta-D-Glucose 6-phosphate. beta-D-Glucose + ADP <=> beta-D-Glucose 6-phosphate + AMP (R09086, EC 2.7.1.147). Catalysed by ADP-dependent glucokinase: ADPGK.
alpha-D-Glucose <=> Dextrin. Dextrin + H2O <=> D-Glucose + Dextrin (R01791, EC 3.2.1.3). Catalysed by maltase-glucoamylase: MGAM (105814716).
alpha-D-Glucose 6-phosphate <=> alpha-D-Glucose. alpha-D-Glucose 6-phosphate + H2O <=> alpha-D-Glucose + Orthophosphate (R01788, EC 3.1.3.9). Catalysed by glucose-6-phosphatase: G6PC2 (105815560), G6PC1 (105820265), G6PC3 (105822129).
(Man)1 (Ser/Thr)1 <=> (GlcNAc)1 (Man)1 (Ser/Thr)1. UDP-N-acetyl-D-glucosamine + G13027 <=> UDP + G13026 (R07619, EC 2.4.1.-). Catalysed by beta-1,2-N-acetylglucosaminyltransferase: POMGNT1 (105814077).
(GlcNAc)1 (Man)1 (Ser/Thr)1 <=> (GlcNAc)2 (Man)1 (Ser/Thr)1. UDP-N-acetyl-D-glucosamine + G13026 <=> UDP + G13028 (R07621, EC 2.4.1.-). Catalysed by mannosyl alpha-1,6-glycoprotein beta-1,6-N-acetyl-glucosaminyltransferase, isozyme B: MGAT5B.
CTP <=> CMP. CTP + H2O <=> CMP + Diphosphate (R00515, EC 3.6.1.9, 3.6.1.-). Catalysed by ectonucleotide pyrophosphatase/phosphodiesterase family member 1/3: ENPP3, ENPP1; putative bifunctional nucleoside triphosphate pyrophosphatase / methyltransferase: ASMTL (105820354).
CMP <=> Cytidine. CMP + H2O <=> Cytidine + Orthophosphate (R00511, EC 3.1.3.5, 3.1.3.91). Catalysed by 5'-nucleotidase: NT5M, NT5C1A, NT5C1B, NT5DC4, NT5C2, NT5C; 5'-nucleotidase: NT5E; 7-methylguanosine nucleotidase: NT5C3A (105805805), NT5C3B (105820254).
Cytidine <=> Uridine. Cytidine + H2O <=> Uridine + Ammonia (R01878, EC 3.5.4.5). Catalysed by cytidine deaminase: CDA (105822309); cytidine deaminase: CDADC1 (105813865).
Malonate <=> Malonyl-CoA. ATP + Malonate + CoA <=> AMP + Diphosphate + Malonyl-CoA (R12300, EC 6.2.1.76, 6.2.1.-). Catalysed by malonyl-CoA/methylmalonyl-CoA synthetase: ACSF3.
CMP <=> Cytidine. ATP + Cytidine <=> ADP + CMP (R00513, EC 2.7.1.48). Catalysed by uridine kinase: UCK2 (105806454), UCK1 (105806585), UCKL1 (105818568).
CMP <=> Cytidine. UTP + Cytidine <=> UDP + CMP (R00516). Catalysed by uridine kinase: UCK2, UCK1, UCKL1.
CMP <=> Cytidine. GTP + Cytidine <=> GDP + CMP (R00517, EC 2.7.1.48). Catalysed by uridine kinase: UCK2, UCK1, UCKL1.
CMP <=> Cytidine. dATP + Cytidine <=> dADP + CMP (R01548). Catalysed by uridine kinase: UCK2, UCK1, UCKL1.
CMP <=> Cytidine. dGTP + Cytidine <=> dGDP + CMP (R02091). Catalysed by uridine kinase: UCK2, UCK1, UCKL1.
CMP <=> Cytidine. dCTP + Cytidine <=> dCDP + CMP (R02371). Catalysed by uridine kinase: UCK2, UCK1, UCKL1.
CMP <=> Cytidine. dUTP + Cytidine <=> dUDP + CMP (R02372). Catalysed by uridine kinase: UCK2, UCK1, UCKL1.
CTP <=> CDP. CTP + H2O <=> CDP + Orthophosphate (R00569, EC 3.6.1.5). Catalysed by apyrase: ENTPD3, ENTPD1, ENTPD8.
CDP <=> CMP. ATP + CMP <=> ADP + CDP (R00512, EC 2.7.4.14). Catalysed by UMP-CMP kinase: CMPK1; UMP-CMP kinase 2, mitochondrial: CMPK2.
CDP <=> CMP. CDP + H2O <=> CMP + Orthophosphate (R00514, EC 3.6.1.5). Catalysed by apyrase: ENTPD3, ENTPD1, ENTPD8.
dCTP <=> dCMP. dCTP + H2O <=> dCMP + Diphosphate (R01668, EC 3.6.1.12). Catalysed by dCTP diphosphatase: DCTPP1 (105823146).
UTP <=> UDP. UTP + H2O <=> UDP + Orthophosphate (R00159, EC 3.6.1.5). Catalysed by apyrase: ENTPD3, ENTPD1, ENTPD8.
dUDP <=> dUMP. ATP + dUMP <=> ADP + dUDP (R02098, EC 2.7.4.9). Catalysed by dTMP kinase: DTYMK.
dUMP <=> dCMP. dCMP + H2O <=> dUMP + Ammonia (R01663, EC 3.5.4.12). Catalysed by dCMP deaminase: DCTD (105820895).
L-Lysine + Biotin <=> Biocytin. Biocytin + H2O <=> Biotin + L-Lysine (R01077, EC 3.5.1.12). Catalysed by biotinidase: BTD (105826206).
Cadaverine <=> 5-Aminopentanal. Cadaverine + H2O + Oxygen <=> 5-Aminopentanal + Ammonia + Hydrogen peroxide (R06740, EC 1.4.3.21). Catalysed by primary-amine oxidase: AOC2 (105820243).
(S)-2,3,4,5-Tetrahydropyridine-2-carboxylate <=> L-Pipecolate. L-Pipecolate + Oxygen <=> (S)-2,3,4,5-Tetrahydropyridine-2-carboxylate + Hydrogen peroxide (R02204, EC 1.5.3.7). Catalysed by sarcosine oxidase / L-pipecolate oxidase: PIPOX.
L-Serine <=> D-Serine (R00589, EC 5.1.1.18). Catalysed by serine racemase: 105807759, SRR (105817369).
L-Serine <=> Dehydroalanine. L-Serine <=> Dehydroalanine + H2O (R00590, EC 4.3.1.17). Catalysed by L-serine/L-threonine ammonia-lyase: SDS, SDSL.
L-Serine <=> L-Cysteine. L-Serine + Hydrogen sulfide <=> L-Cysteine + H2O (R00891, EC 4.2.1.22). Catalysed by cystathionine beta-synthase: CBS.
L-Serine <=> 5,10-Methylenetetrahydromethanopterin. L-Serine + 5,6,7,8-Tetrahydromethanopterin <=> 5,10-Methylenetetrahydromethanopterin + Glycine + H2O (R09099, EC 2.1.2.1). Catalysed by glycine hydroxymethyltransferase: SHMT2, SHMT1.
Chitin <=> N-Acetyl-D-glucosamine. Chitin + H2O <=> N-Acetyl-D-glucosamine + Chitin (R01206, EC 3.2.1.14). Catalysed by chitinase: CHIT1 (105819652), CHIA (105822076).
N-Acetyl-D-glucosamine <=> N-Acetyl-D-mannosamine (R01207, EC 5.1.3.8). Catalysed by N-acylglucosamine 2-epimerase: RENBP (105824541).
Chitin <=> Chitobiose. Chitin + H2O <=> Chitobiose + Chitin (R02334, EC 3.2.1.14). Catalysed by chitinase: CHIT1, CHIA.
Chitobiose <=> N-Acetyl-D-glucosamine. Chitobiose + H2O <=> 2 N-Acetyl-D-glucosamine (R00022, EC 3.2.1.52). Catalysed by hexosaminidase: HEXA, HEXB.
Uroporphyrinogen I <=> Coproporphyrinogen I. Uroporphyrinogen I <=> Coproporphyrinogen I + 4 CO2 (R04972, EC 4.1.1.37). Catalysed by uroporphyrinogen decarboxylase: UROD.
Heme <=> Biliverdin. Heme + 3 [Reduced NADPH---hemoprotein reductase] + 3 Oxygen <=> Biliverdin + CO + Fe2+ + 3 [Oxidized NADPH---hemoprotein reductase] + 3 H2O (R00311, EC 1.14.14.18). Catalysed by heme oxygenase 1: HMOX1 (105810686); heme oxygenase 2: HMOX2 (105813117).
Heme <=> Cytochrome c. Cytochrome c <=> Apocytochrome c + Heme (R02480, EC 4.4.1.17). Catalysed by cytochrome c heme-lyase: 105820365.
Heme <=> Heme O. Heme + H2O + trans,trans-Farnesyl diphosphate <=> Heme O + Diphosphate (R07411, EC 2.5.1.141). Catalysed by heme o synthase: 105816119.
Heme O <=> Heme A. Heme O + H2O + 2 Acceptor <=> Heme A + 2 Reduced acceptor (R07412, EC 1.17.99.9). Catalysed by heme a synthase: COX15 (105824326).
L-Proline <=> Hydroxyproline. L-Proline + 2-Oxoglutarate + Oxygen <=> Hydroxyproline + Succinate + CO2 (R01252, EC 1.14.11.2). Catalysed by prolyl 4-hydroxylase: P4HA3 (105811412), P4HA2 (105821021), P4HA1 (105825441).
Hydroxyproline <=> L-1-Pyrroline-3-hydroxy-5-carboxylate. Hydroxyproline + NAD+ <=> L-1-Pyrroline-3-hydroxy-5-carboxylate + NADH + H+ (R03291, EC 1.5.1.2). Catalysed by pyrroline-5-carboxylate reductase: PYCR2, PYCR3, PYCR1.

This pathway is Metabolic pathways - Propithecus coquereli (Coquerel's sifaka).
KEGG pathway pcoq01100
